One subsystem of AGORA2 Escherichia coli 2726950, a genome-scale metabolic model of Escherichia coli 2726950, version 2.01: 9 reactions and 10 genes.

1. Ferrochelatase, Cytosol
   Fe2+ + Protoporphyrin => 2 H+ + Protoheme  (cytosol)
   Genes: EC2726950_RS04115
   MetaNetX MNXR70157

2. Heme O synthase, EC 2.5.1.-
   Farnesyl diphosphate + H2O + Protoheme => Heme O + Diphosphate  (cytosol)
   Genes: EC2726950_RS03875
   MetaNetX MNXR83103

3. glutamate-1-semialdehyde aminotransferase, EC 5.4.3.8
   L-Glutamate 1-semialdehyde <=> 5-Amino-4-oxopentanoate  (cytosol)
   Genes: EC2726950_RS02245
   MetaNetX MNXR2422

4. Porphobilinogen Synthase, EC 4.2.1.24
   2 5-Amino-4-oxopentanoate => 2 H2O + H+ + Porphobilinogen  (cytosol)
   Genes: EC2726950_RS03580
   Rhea 24067; KEGG R00036; MetaNetX MNXR103095

5. Hydroxymethylbilane Synthase, EC 2.5.1.61, 4.3.1.8
   H2O + 4 Porphobilinogen => Hydroxymethylbilane + 4 Ammonium  (cytosol)
   Genes: EC2726950_RS22410
   Rhea 13188; KEGG R00084; MetaNetX MNXR100658

6. Uroporphyrinogen-Iii Synthase, EC 4.2.1.75
   Hydroxymethylbilane => H2O + Uroporphyrinogen III  (cytosol)
   Genes: EC2726950_RS22405 or (EC2726950_RS03360 or WP_001736905.1)
   KEGG R03165; MetaNetX MNXR105139

7. Uroporphyrinogen Decarboxylase (Uroporphyrinogen Iii), EC 4.1.1.37
   4 H+ + Uroporphyrinogen III => 4 CO2 + Coproporphyrinogen III  (cytosol)
   Genes: EC2726950_RS23335
   KEGG R03197; MetaNetX MNXR105140

8. Coproporphyrinogen Oxidase (O2 Required), EC 1.3.3.3
   Coproporphyrinogen III + 2 H+ + O2 => 2 CO2 + 2 H2O + Protoporphyrinogen IX  (cytosol)
   Genes: EC2726950_RS14945
   Rhea 18260; KEGG R03220; MetaNetX MNXR96880

9. uroporphyrinogen decarboxylase (uroporphyrinogen I), EC 4.1.1.37
   UroporphyrinogenI + 4 H+ => 4 CO2 + Coproporphyrinogen I  (cytosol)
   Genes: EC2726950_RS23335
   MetaNetX MNXR5289

Genes: EC2726950_RS14945, EC2726950_RS04115, EC2726950_RS02245, EC2726950_RS03875, EC2726950_RS22410, EC2726950_RS03580, EC2726950_RS22405, EC2726950_RS03360, WP_001736905.1, EC2726950_RS23335

Subsystem: Heme synthesis